One subsystem of Lactobacillus plantarum strain GB-LP1 (Tjmoutinho/Lactobacillus), a genome-scale metabolic model of Lactiplantibacillus plantarum: 8 reactions and 9 genes.
The model file names no subsystems; reactions are grouped by the subsystem or pathway that their identifiers have in BiGG, VMH, KEGG or MetaCyc, so a group may be only a fragment of its pathway.

1. Nicotinamide amidohydrolase, EC 3.5.1.19, 3.5.1.4
   H2O + Nicotinamide → NH3 + Niacin  (cytosol)
   Genes: 1590_._551_._peg_._2144

2. Nicotinate D-ribonucleotide:diphosphate phosphoribosyltransferase, EC 2.4.2.11
   PPi + Nicotinate ribonucleotide ⇌ PRPP + Niacin  (cytosol)
   Genes: 1590_._551_._peg_._2276 or 1590_._551_._peg_._474

3. Nicotinate-nucleotide:pyrophosphate phosphoribosyltransferase (carboxylating), EC 2.4.2.19
   H+ + PRPP + Quinolinate → CO2 + PPi + Nicotinate ribonucleotide  (cytosol)
   Genes: 1590_._551_._peg_._934

4. ATP:nicotinamide-nucleotide adenylyltransferase, EC 2.7.7.1, 2.7.7.18
   ATP + Nicotinate ribonucleotide ⇌ PPi + Deamido-NAD  (cytosol)
   Genes: 1590_._551_._peg_._1222 or 1590_._551_._peg_._1222

5. deamido-NAD+:ammonia ligase (AMP-forming), EC 6.3.1.5, 6.3.5.1
   ATP + NH3 + Deamido-NAD → NAD + PPi + AMP + 2 H+  (cytosol)
   Genes: 1590_._551_._peg_._475

6. ATP:N-ribosylnicotinamide 5'-phosphotransferase, EC 2.7.1.22
   ATP + N-Ribosylnicotinamide ⇌ ADP + H+ + Nicotinamide ribonucleotide  (cytosol)
   Genes: 1590_._551_._peg_._1678 or 1590_._551_._peg_._673

7. ATP:nicotinamide-nucleotide adenylyltransferase, EC 2.7.7.1, 2.7.7.18
   ATP + Nicotinamide ribonucleotide ⇌ NAD + PPi  (cytosol)
   Genes: 1590_._551_._peg_._1222

8. ATP:NAD+ 2'-phosphotransferase, EC 2.7.1.23
   ATP + NAD ⇌ NADP + ADP + H+  (cytosol)
   Genes: 1590_._551_._peg_._1847

Subsystem: Nicotinate and nicotinamide metabolism